Alanine, aspartate and glutamate metabolism in Blautia obeum 2 (metagenomic species pangenome msp_0722)
Subsystem of Gut microbiome atlas model msp_0722, a genome-scale metabolic model of Blautia obeum 2 (metagenomic species pangenome msp_0722). It holds 16 reactions.
The model file names no subsystems; reactions are grouped by the subsystem or pathway that their identifiers have in BiGG, VMH, KEGG or MetaCyc, so a group may be only a fragment of its pathway.

1. L-Glutamate:NADP+ oxidoreductase (deaminating), EC 1.4.1.3, 1.4.1.4
   NADPH + NH3 + 2-Oxoglutarate + H+ → H2O + NADP + L-Glutamate  (cytosol)

2. L-Glutamate:ammonia ligase (ADP-forming), EC 6.3.1.2
   ATP + NH3 + L-Glutamate → ADP + Phosphate + L-Glutamine + H+  (cytosol)

3. L-Glutamate:NADP+ oxidoreductase (transaminating), EC 1.4.1.13
   NADPH + 2-Oxoglutarate + L-Glutamine + H+ → NADP + 2 L-Glutamate  (cytosol)

4. L-Alanine:2-oxoglutarate aminotransferase, EC 2.6.1.2
   2-Oxoglutarate + L-Alanine ⇌ Pyruvate + L-Glutamate  (cytosol)

5. L-Alanine:glyoxylate aminotransferase, EC 2.6.1.44
   L-Alanine + Glyoxalate ⇌ Pyruvate + Glycine  (cytosol)

6. L-Aspartate:2-oxoglutarate aminotransferase, EC 2.6.1.1
   2-Oxoglutarate + L-Aspartate ⇌ L-Glutamate + Oxaloacetate  (cytosol)

7. 4-Aminobutanoate:2-oxoglutarate aminotransferase, EC 2.6.1.19
   2-Oxoglutarate + GABA ⇌ L-Glutamate + 4-Oxobutanoate  (cytosol)

8. Succinate-semialdehyde:NAD+ oxidoreductase, EC 1.2.1.16, 1.2.1.24
   H2O + NAD + 4-Oxobutanoate → NADH + Succinate + 2 H+  (cytosol)

9. Succinate-semialdehyde:NADP+ oxidoreductase, EC 1.2.1.16
   H2O + NADP + 4-Oxobutanoate → NADPH + Succinate + 2 H+  (cytosol)

10. L-Glutamine amidohydrolase, EC 3.5.1.2, 3.5.1.38, 6.3.5.5
   H2O + L-Glutamine → NH3 + L-Glutamate  (cytosol)

11. L-Glutamine:D-fructose-6-phosphate aminotransferase (hexose, EC 2.6.1.16
   L-Glutamine + D-fructose-6-phosphate → L-Glutamate + D-Glucosamine phosphate  (cytosol)

12. L-Aspartic acid:oxygen oxidoreductase (deaminating), EC 1.4.3.2, 1.4.3.16
   H2O + O2 + L-Aspartate → NH3 + H2O2 + Oxaloacetate  (cytosol)

13. L-Aspartate:ammonia ligase (AMP-forming), EC 6.3.1.1
   ATP + NH3 + L-Aspartate → PPi + AMP + L-Asparagine  (cytosol)

14. L-Asparagine amidohydrolase, EC 3.5.1.1, 3.5.1.38
   H2O + L-Asparagine → NH3 + L-Aspartate  (cytosol)

15. L-Citrulline:L-aspartate ligase (AMP-forming), EC 6.3.4.5
   ATP + L-Aspartate + Citrulline ⇌ PPi + AMP + L-Argininosuccinate  (cytosol)

16. N-(L-Argininosuccinate) arginie-lyase, EC 4.3.2.1
   L-Argininosuccinate → L-Arginine + Fumarate  (cytosol)